Biosynthesis of secondary metabolites - Pasteurella multocida ATCC 43137 (part 1 of 2)
KEGG pathway pmul01110
Organism: Pasteurella multocida ATCC 43137 (Prokaryotes > Bacteria > other Gammaproteobacteria > Pasteurella)
The steps and any description are KEGG's general ones. This genome's genes are matched to them by orthology.
Class: Pathway map

Valine/isoleucine biosynthesis, pyruvate => valine / 2-oxobutanoate => isoleucine (module M00019, complete in this genome):
1. Pyruvate <=> (S)-2-Acetolactate. (S)-2-Acetolactate + CO2 <=> 2 Pyruvate (R00226, EC 2.2.1.6). Catalysed by acetolactate synthase I/II/III large subunit: ilvB (DR93_1711), ilvB (DR93_479); acetolactate synthase I/III small subunit: ilvN (DR93_1710); acetolactate synthase II small subunit: ilvM (DR93_478).
2. (S)-2-Acetolactate <=> 3-Hydroxy-3-methyl-2-oxobutanoic acid (R05071, EC 1.1.1.86). Catalysed by ketol-acid reductoisomerase: ilvC (DR93_528).
3. 3-Hydroxy-3-methyl-2-oxobutanoic acid <=> (R)-2,3-Dihydroxy-3-methylbutanoate. (R)-2,3-Dihydroxy-3-methylbutanoate + NADP+ <=> 3-Hydroxy-3-methyl-2-oxobutanoic acid + NADPH + H+ (R04440, EC 1.1.1.86). Catalysed by ketol-acid reductoisomerase: ilvC.
  Alternative to steps 2-3: (S)-2-Acetolactate => (R)-2,3-Dihydroxy-3-methylbutanoate. (R)-2,3-Dihydroxy-3-methylbutanoate + NADP+ <=> (S)-2-Acetolactate + NADPH + H+ (R04439, EC 1.1.1.86). Catalysed by ketol-acid reductoisomerase: ilvC.
4. (R)-2,3-Dihydroxy-3-methylbutanoate <=> 3-Methyl-2-oxobutanoic acid. (R)-2,3-Dihydroxy-3-methylbutanoate <=> 3-Methyl-2-oxobutanoic acid + H2O (R04441, EC 4.2.1.9). Catalysed by dihydroxy-acid dehydratase: ilvD (DR93_476).
5. 3-Methyl-2-oxobutanoic acid <=> L-Valine. L-Valine + 2-Oxoglutarate <=> 3-Methyl-2-oxobutanoic acid + L-Glutamate (R01214, EC 2.6.1.42). Catalysed by branched-chain amino acid aminotransferase: ilvE (DR93_1345).
6. New starting compound: 2-Oxobutanoate <=> (S)-2-Aceto-2-hydroxybutanoate. Pyruvate + 2-Oxobutanoate <=> (S)-2-Aceto-2-hydroxybutanoate + CO2 (R08648, EC 2.2.1.6). Catalysed by acetolactate synthase I/II/III large subunit: ilvB; acetolactate synthase I/III small subunit: ilvN; acetolactate synthase II small subunit: ilvM.
7. (S)-2-Aceto-2-hydroxybutanoate <=> (R)-3-Hydroxy-3-methyl-2-oxopentanoate (R05069, EC 1.1.1.86). Catalysed by ketol-acid reductoisomerase: ilvC.
8. (R)-3-Hydroxy-3-methyl-2-oxopentanoate <=> (R)-2,3-Dihydroxy-3-methylpentanoate. (R)-2,3-Dihydroxy-3-methylpentanoate + NADP+ <=> (R)-3-Hydroxy-3-methyl-2-oxopentanoate + NADPH + H+ (R05068, EC 1.1.1.86). Catalysed by ketol-acid reductoisomerase: ilvC.
9. (R)-2,3-Dihydroxy-3-methylpentanoate <=> (S)-3-Methyl-2-oxopentanoic acid. (R)-2,3-Dihydroxy-3-methylpentanoate <=> (S)-3-Methyl-2-oxopentanoic acid + H2O (R05070, EC 4.2.1.9). Catalysed by dihydroxy-acid dehydratase: ilvD.
10. (S)-3-Methyl-2-oxopentanoic acid <=> L-Isoleucine. L-Isoleucine + 2-Oxoglutarate <=> (S)-3-Methyl-2-oxopentanoic acid + L-Glutamate (R02199, EC 2.6.1.42). Catalysed by branched-chain amino acid aminotransferase: ilvE.

Histidine biosynthesis, PRPP => histidine (module M00026, complete in this genome):
1. 5-Phospho-alpha-D-ribose 1-diphosphate <=> 1-(5-Phospho-D-ribosyl)-ATP. 1-(5-Phospho-D-ribosyl)-ATP + Diphosphate <=> ATP + 5-Phospho-alpha-D-ribose 1-diphosphate (R01071, EC 2.4.2.17). Catalysed by ATP phosphoribosyltransferase: hisG (DR93_772).
2. 1-(5-Phospho-D-ribosyl)-ATP <=> Phosphoribosyl-AMP. 1-(5-Phospho-D-ribosyl)-ATP + H2O <=> Phosphoribosyl-AMP + Diphosphate (R04035, EC 3.6.1.31). Catalysed by phosphoribosyl-AMP cyclohydrolase / phosphoribosyl-ATP pyrophosphohydrolase: hisE (DR93_760).
3. Phosphoribosyl-AMP <=> 5-(5-Phospho-D-ribosylaminoformimino)-1-(5-phosphoribosyl)-imidazole-4-carboxamide. Phosphoribosyl-AMP + H2O <=> 5-(5-Phospho-D-ribosylaminoformimino)-1-(5-phosphoribosyl)-imidazole-4-carboxamide (R04037, EC 3.5.4.19). Catalysed by phosphoribosyl-AMP cyclohydrolase / phosphoribosyl-ATP pyrophosphohydrolase: hisE.
4. 5-(5-Phospho-D-ribosylaminoformimino)-1-(5-phosphoribosyl)-imidazole-4-carboxamide <=> N-(5'-Phospho-D-1'-ribulosylformimino)-5-amino-1-(5''-phospho-D-ribosyl)-4-imidazolecarboxamide (R04640, EC 5.3.1.16). Catalysed by phosphoribosylformimino-5-aminoimidazole carboxamide ribotide isomerase: hisA (DR93_763).
5. N-(5'-Phospho-D-1'-ribulosylformimino)-5-amino-1-(5''-phospho-D-ribosyl)-4-imidazolecarboxamide <=> D-erythro-1-(Imidazol-4-yl)glycerol 3-phosphate. N-(5'-Phospho-D-1'-ribulosylformimino)-5-amino-1-(5''-phospho-D-ribosyl)-4-imidazolecarboxamide + L-Glutamine <=> D-erythro-1-(Imidazol-4-yl)glycerol 3-phosphate + 1-(5'-Phosphoribosyl)-5-amino-4-imidazolecarboxamide + L-Glutamate (R04558, EC 4.3.2.10). Catalysed by imidazole glycerol-phosphate synthase subunit HisF: hisF (DR93_762); imidazole glycerol-phosphate synthase subunit HisH: hisH (DR93_764).
6. D-erythro-1-(Imidazol-4-yl)glycerol 3-phosphate <=> 3-(Imidazol-4-yl)-2-oxopropyl phosphate. D-erythro-1-(Imidazol-4-yl)glycerol 3-phosphate <=> 3-(Imidazol-4-yl)-2-oxopropyl phosphate + H2O (R03457, EC 4.2.1.19). Catalysed by imidazoleglycerol-phosphate dehydratase / histidinol-phosphatase: hisB (DR93_766).
7. 3-(Imidazol-4-yl)-2-oxopropyl phosphate <=> L-Histidinol phosphate. L-Histidinol phosphate + 2-Oxoglutarate <=> 3-(Imidazol-4-yl)-2-oxopropyl phosphate + L-Glutamate (R03243, EC 2.6.1.9). Catalysed by histidinol-phosphate aminotransferase: hisC (DR93_1678), hisC (DR93_767).
8. L-Histidinol phosphate <=> L-Histidinol. L-Histidinol phosphate + H2O <=> L-Histidinol + Orthophosphate (R03013, EC 3.1.3.15). Catalysed by imidazoleglycerol-phosphate dehydratase / histidinol-phosphatase: hisB.
9. L-Histidinol <=> L-Histidinal. L-Histidinol + NAD+ <=> L-Histidinal + NADH + H+ (R03012, EC 1.1.1.23). Catalysed by histidinol dehydrogenase: hisD (DR93_769).
10. L-Histidinal <=> L-Histidine. L-Histidinal + H2O + NAD+ <=> L-Histidine + NADH + H+ (R01163, EC 1.1.1.23). Catalysed by histidinol dehydrogenase: hisD.

Heme biosynthesis, plants and bacteria, glutamate => heme (module M00121, complete in this genome):
1. L-Glutamate <=> L-Glutamyl-tRNA(Glu). tRNA(Glu) + L-Glutamate + ATP <=> L-Glutamyl-tRNA(Glu) + Diphosphate + AMP (R05578, EC 6.1.1.17). Catalysed by glutamyl-tRNA synthetase: gltX (DR93_847).
2. L-Glutamyl-tRNA(Glu) <=> (S)-4-Amino-5-oxopentanoate. L-Glutamyl-tRNA(Glu) + NADPH + H+ <=> (S)-4-Amino-5-oxopentanoate + tRNA(Glu) + NADP+ (R04109, EC 1.2.1.70). Catalysed by glutamyl-tRNA reductase: hemA (DR93_1518).
3. (S)-4-Amino-5-oxopentanoate <=> 5-Aminolevulinate. 5-Aminolevulinate <=> (S)-4-Amino-5-oxopentanoate (R02272, EC 5.4.3.8). Catalysed by glutamate-1-semialdehyde 2,1-aminomutase: hemL (DR93_1234).
4. 5-Aminolevulinate <=> Porphobilinogen. 2 5-Aminolevulinate <=> Porphobilinogen + 2 H2O (R00036, EC 4.2.1.24). Catalysed by porphobilinogen synthase: DR93_669.
5. Porphobilinogen <=> Hydroxymethylbilane. 4 Porphobilinogen + H2O <=> Hydroxymethylbilane + 4 Ammonia (R00084, EC 2.5.1.61). Catalysed by hydroxymethylbilane synthase: hemC (DR93_124).
6. Hydroxymethylbilane <=> Uroporphyrinogen III. Hydroxymethylbilane <=> Uroporphyrinogen III + H2O (R03165, EC 4.2.1.75). Catalysed by uroporphyrinogen-III synthase: DR93_123.
7. Uroporphyrinogen III <=> Coproporphyrinogen III. Uroporphyrinogen III <=> Coproporphyrinogen III + 4 CO2 (R03197, EC 4.1.1.37). Catalysed by uroporphyrinogen decarboxylase: hemE (DR93_620).
8. Coproporphyrinogen III <=> Protoporphyrinogen IX. Coproporphyrinogen III + 2 S-Adenosyl-L-methionine <=> Protoporphyrinogen IX + 2 CO2 + 2 L-Methionine + 2 5'-Deoxyadenosine (R06895, EC 1.3.98.3). Catalysed by oxygen-independent coproporphyrinogen III oxidase: hemN (DR93_100).
9. Protoporphyrinogen IX <=> Protoporphyrin. Protoporphyrinogen IX + 3 Quinone <=> Protoporphyrin + 3 Hydroquinone (R09489, EC 1.3.5.3). Catalysed by menaquinone-dependent protoporphyrinogen oxidase: DR93_340.
10. Protoporphyrin <=> Heme. Protoporphyrin + Fe2+ <=> Heme + 2 H+ (R00310, EC 4.98.1.1). Catalysed by protoporphyrin/coproporphyrin ferrochelatase: hemH (DR93_1625).

Riboflavin biosynthesis, plants and bacteria, GTP => riboflavin/FMN/FAD (module M00125, complete in this genome):
1. GTP <=> 2,5-Diamino-6-(5-phospho-D-ribosylamino)pyrimidin-4(3H)-one. GTP + 4 H2O <=> Formate + 2,5-Diamino-6-(5-phospho-D-ribosylamino)pyrimidin-4(3H)-one + 2 Orthophosphate (R00425, EC 3.5.4.25). Catalysed by GTP cyclohydrolase II: ribA (DR93_1509).
2. 2,5-Diamino-6-(5-phospho-D-ribosylamino)pyrimidin-4(3H)-one <=> 5-Amino-6-(5'-phosphoribosylamino)uracil. 2,5-Diamino-6-(5-phospho-D-ribosylamino)pyrimidin-4(3H)-one + H2O <=> 5-Amino-6-(5'-phosphoribosylamino)uracil + Ammonia (R03459, EC 3.5.4.26). Catalysed by diaminohydroxyphosphoribosylaminopyrimidine deaminase / 5-amino-6-(5-phosphoribosylamino)uracil reductase: ribD (DR93_1581).
3. 5-Amino-6-(5'-phosphoribosylamino)uracil <=> 5-Amino-6-(5'-phospho-D-ribitylamino)uracil. 5-Amino-6-(5'-phospho-D-ribitylamino)uracil + NADP+ <=> 5-Amino-6-(5'-phosphoribosylamino)uracil + NADPH + H+ (R03458, EC 1.1.1.193). Catalysed by diaminohydroxyphosphoribosylaminopyrimidine deaminase / 5-amino-6-(5-phosphoribosylamino)uracil reductase: ribD.
4. 5-Amino-6-(5'-phospho-D-ribitylamino)uracil <=> 5-Amino-6-(1-D-ribitylamino)uracil. 5-Amino-6-(5'-phospho-D-ribitylamino)uracil + H2O <=> 5-Amino-6-(1-D-ribitylamino)uracil + Orthophosphate (R07280, EC 3.1.3.104). Catalysed by FMN hydrolase / 5-amino-6-(5-phospho-D-ribitylamino)uracil phosphatase: DR93_661.
5. New starting compound: D-Ribulose 5-phosphate <=> L-3,4-Dihydroxybutan-2-one 4-phosphate. D-Ribulose 5-phosphate <=> L-3,4-Dihydroxybutan-2-one 4-phosphate + Formate (R07281, EC 4.1.99.12). Catalysed by 3,4-dihydroxy 2-butanone 4-phosphate synthase: ribB (DR93_238).
6. 5-Amino-6-(1-D-ribitylamino)uracil + L-3,4-Dihydroxybutan-2-one 4-phosphate <=> 6,7-Dimethyl-8-(D-ribityl)lumazine. 5-Amino-6-(1-D-ribitylamino)uracil + L-3,4-Dihydroxybutan-2-one 4-phosphate <=> 6,7-Dimethyl-8-(D-ribityl)lumazine + 2 H2O + Orthophosphate (R04457, EC 2.5.1.78). Catalysed by 6,7-dimethyl-8-ribityllumazine synthase: ribH (DR93_1562).
7. 6,7-Dimethyl-8-(D-ribityl)lumazine <=> Riboflavin. 2 6,7-Dimethyl-8-(D-ribityl)lumazine <=> Riboflavin + 5-Amino-6-(1-D-ribitylamino)uracil (R00066, EC 2.5.1.9). Catalysed by riboflavin synthase: ribE (DR93_1480).
8. Riboflavin <=> FMN. ATP + Riboflavin <=> ADP + FMN (R00549, EC 2.7.1.26). Catalysed by riboflavin kinase / FMN adenylyltransferase: ribF (DR93_701).
9. FMN <=> FAD. ATP + FMN <=> Diphosphate + FAD (R00161, EC 2.7.7.2). Catalysed by riboflavin kinase / FMN adenylyltransferase: ribF.

Menaquinone biosynthesis, chorismate (+ polyprenyl-PP) => menaquinol (module M00116, complete in this genome):
1. Chorismate <=> Isochorismate (R01717, EC 5.4.4.2). Catalysed by menaquinone-specific isochorismate synthase: DR93_2025.
2. Isochorismate <=> 2-Succinyl-5-enolpyruvyl-6-hydroxy-3-cyclohexene-1-carboxylate. Isochorismate + 2-Oxoglutarate <=> 2-Succinyl-5-enolpyruvyl-6-hydroxy-3-cyclohexene-1-carboxylate + CO2 (R08165, EC 2.2.1.9). Catalysed by 2-succinyl-5-enolpyruvyl-6-hydroxy-3-cyclohexene-1-carboxylate synthase: menD (DR93_2024).
3. 2-Succinyl-5-enolpyruvyl-6-hydroxy-3-cyclohexene-1-carboxylate <=> (1R,6R)-6-Hydroxy-2-succinylcyclohexa-2,4-diene-1-carboxylate. 2-Succinyl-5-enolpyruvyl-6-hydroxy-3-cyclohexene-1-carboxylate <=> (1R,6R)-6-Hydroxy-2-succinylcyclohexa-2,4-diene-1-carboxylate + Pyruvate (R08166, EC 4.2.99.20). Catalysed by 2-succinyl-6-hydroxy-2,4-cyclohexadiene-1-carboxylate synthase: menH (DR93_2023).
4. (1R,6R)-6-Hydroxy-2-succinylcyclohexa-2,4-diene-1-carboxylate <=> 2-Succinylbenzoate. 2-Succinylbenzoate + H2O <=> (1R,6R)-6-Hydroxy-2-succinylcyclohexa-2,4-diene-1-carboxylate (R04031, EC 4.2.1.113). Catalysed by o-succinylbenzoate synthase: menC (DR93_870).
5. 2-Succinylbenzoate <=> 2-Succinylbenzoyl-CoA. ATP + 2-Succinylbenzoate + CoA <=> AMP + Diphosphate + 2-Succinylbenzoyl-CoA (R04030, EC 6.2.1.26). Catalysed by o-succinylbenzoate---CoA ligase: menE (DR93_1131).
6. 2-Succinylbenzoyl-CoA <=> 1,4-Dihydroxy-2-naphthoyl-CoA. 2-Succinylbenzoyl-CoA <=> 1,4-Dihydroxy-2-naphthoyl-CoA + H2O (R07263, EC 4.1.3.36). Catalysed by naphthoate synthase: menB (DR93_867).
7. 1,4-Dihydroxy-2-naphthoyl-CoA <=> 1,4-Dihydroxy-2-naphthoate. 1,4-Dihydroxy-2-naphthoyl-CoA + H2O <=> 1,4-Dihydroxy-2-naphthoate + CoA (R07262, EC 3.1.2.28). Catalysed by 1,4-dihydroxy-2-naphthoyl-CoA hydrolase: ydiI (DR93_1624).
8. 1,4-Dihydroxy-2-naphthoate + all-trans-Polyprenyl diphosphate <=> Demethylmenaquinol. all-trans-Polyprenyl diphosphate + 1,4-Dihydroxy-2-naphthoate <=> Demethylmenaquinol + Diphosphate + CO2 (R10757, EC 2.5.1.74). Catalysed by 1,4-dihydroxy-2-naphthoate polyprenyltransferase: menA (DR93_799).
9. Demethylmenaquinol <=> Menaquinol. Demethylmenaquinol + S-Adenosyl-L-methionine <=> Menaquinol + S-Adenosyl-L-homocysteine (R09736, EC 2.1.1.163). Catalysed by demethylmenaquinone methyltransferase / 2-methoxy-6-polyprenyl-1,4-benzoquinol methylase: ubiE (DR93_676).

Ubiquinone biosynthesis, prokaryotes, chorismate (+ polyprenyl-PP) => ubiquinol (module M00117, complete in this genome):
1. Chorismate <=> 4-Hydroxybenzoate. 4-Hydroxybenzoate + Pyruvate <=> Chorismate (R01302, EC 4.1.3.40). Catalysed by chorismate lyase: DR93_1065.
2. 4-Hydroxybenzoate + all-trans-Polyprenyl diphosphate <=> 4-Hydroxy-3-polyprenylbenzoate. all-trans-Polyprenyl diphosphate + 4-Hydroxybenzoate <=> 4-Hydroxy-3-polyprenylbenzoate + Diphosphate (R05000, EC 2.5.1.39). Catalysed by 4-hydroxybenzoate polyprenyltransferase: ubiA (DR93_182).
3. 4-Hydroxy-3-polyprenylbenzoate <=> 2-Polyprenylphenol. 2-Polyprenylphenol + CO2 <=> 4-Hydroxy-3-polyprenylbenzoate (R04985, EC 4.1.1.98). Catalysed by 4-hydroxy-3-polyprenylbenzoate decarboxylase: ubiD (DR93_1846); flavin prenyltransferase: DR93_1530.
4. 2-Polyprenylphenol <=> 2-Polyprenyl-6-hydroxyphenol. 2-Polyprenylphenol + NADPH + H+ + Oxygen <=> 2-Polyprenyl-6-hydroxyphenol + NADP+ + H2O (R08768, EC 1.14.13.240). Catalysed by 2-polyprenylphenol 6-hydroxylase: DR93_635.
5. 2-Polyprenyl-6-hydroxyphenol <=> 2-Polyprenyl-6-methoxyphenol. 2-Polyprenyl-6-hydroxyphenol + S-Adenosyl-L-methionine <=> 2-Polyprenyl-6-methoxyphenol + S-Adenosyl-L-homocysteine (R08769, EC 2.1.1.222). Catalysed by 2-polyprenyl-6-hydroxyphenyl methylase / 3-demethylubiquinone-9 3-methyltransferase: ubiG (DR93_1680).
6. 2-Polyprenyl-6-methoxyphenol <=> 2-Methoxy-6-all-trans-polyprenyl-1,4-benzoquinol. 2-Polyprenyl-6-methoxyphenol + Oxygen <=> 2-Methoxy-6-all-trans-polyprenyl-1,4-benzoquinol + H2O (R12658, EC 1.14.13.-). Catalysed by 2-octaprenyl-6-methoxyphenol hydroxylase: ubiH (DR93_636).
7. 2-Methoxy-6-all-trans-polyprenyl-1,4-benzoquinol <=> 5-Methoxy-2-methyl-3-(all-trans-polyprenyl)benzene-1,4-diol. S-Adenosyl-L-methionine + 2-Methoxy-6-all-trans-polyprenyl-1,4-benzoquinol <=> S-Adenosyl-L-homocysteine + 5-Methoxy-2-methyl-3-(all-trans-polyprenyl)benzene-1,4-diol (R09737, EC 2.1.1.201). Catalysed by demethylmenaquinone methyltransferase / 2-methoxy-6-polyprenyl-1,4-benzoquinol methylase: ubiE.
8. 5-Methoxy-2-methyl-3-(all-trans-polyprenyl)benzene-1,4-diol <=> 3-Demethylubiquinol. 5-Methoxy-2-methyl-3-(all-trans-polyprenyl)benzene-1,4-diol + Reduced acceptor + Oxygen <=> 3-Demethylubiquinol + Acceptor + H2O (R12067, EC 1.14.99.60). Catalysed by 3-demethoxyubiquinol 3-hydroxylase: DR93_967.
9. 3-Demethylubiquinol <=> Ubiquinol. S-Adenosyl-L-methionine + 3-Demethylubiquinol <=> S-Adenosyl-L-homocysteine + Ubiquinol (R12657, EC 2.1.1.64). Catalysed by 2-polyprenyl-6-hydroxyphenyl methylase / 3-demethylubiquinone-9 3-methyltransferase: ubiG.

Shikimate pathway, phosphoenolpyruvate + erythrose-4P => chorismate (module M00022, complete in this genome):
1. Phosphoenolpyruvate + D-Erythrose 4-phosphate <=> 2-Dehydro-3-deoxy-D-arabino-heptonate 7-phosphate. Phosphoenolpyruvate + D-Erythrose 4-phosphate + H2O <=> 2-Dehydro-3-deoxy-D-arabino-heptonate 7-phosphate + Orthophosphate (R01826, EC 2.5.1.54). Catalysed by 3-deoxy-7-phosphoheptulonate synthase: DR93_1341, DR93_1495.
2. 2-Dehydro-3-deoxy-D-arabino-heptonate 7-phosphate <=> 3-Dehydroquinate. 2-Dehydro-3-deoxy-D-arabino-heptonate 7-phosphate <=> 3-Dehydroquinate + Orthophosphate (R03083, EC 4.2.3.4). Catalysed by 3-dehydroquinate synthase: aroB (DR93_743).
3. 3-Dehydroquinate <=> 3-Dehydroshikimate. 3-Dehydroquinate <=> 3-Dehydroshikimate + H2O (R03084, EC 4.2.1.10). Catalysed by 3-dehydroquinate dehydratase II: aroQ (DR93_871).
4. 3-Dehydroshikimate <=> Shikimate. Shikimate + NADP+ <=> 3-Dehydroshikimate + NADPH + H+ (R02413, EC 1.1.1.25). Catalysed by shikimate dehydrogenase: DR93_284, aroE (DR93_515).
5. Shikimate <=> Shikimate 3-phosphate. ATP + Shikimate <=> ADP + Shikimate 3-phosphate (R02412, EC 2.7.1.71). Catalysed by shikimate kinase: aroK (DR93_742).
6. Shikimate 3-phosphate <=> 5-O-(1-Carboxyvinyl)-3-phosphoshikimate. Phosphoenolpyruvate + Shikimate 3-phosphate <=> Orthophosphate + 5-O-(1-Carboxyvinyl)-3-phosphoshikimate (R03460, EC 2.5.1.19). Catalysed by 3-phosphoshikimate 1-carboxyvinyltransferase: aroA (DR93_1679).
7. 5-O-(1-Carboxyvinyl)-3-phosphoshikimate <=> Chorismate. 5-O-(1-Carboxyvinyl)-3-phosphoshikimate <=> Chorismate + Orthophosphate (R01714, EC 4.2.3.5). Catalysed by chorismate synthase: aroC (DR93_1133).

Tryptophan biosynthesis, chorismate => tryptophan (module M00023, complete in this genome):
1. Chorismate <=> Anthranilate. Chorismate + Ammonia <=> Anthranilate + Pyruvate + H2O (R00985, EC 4.1.3.27). Catalysed by anthranilate synthase component I: trpE (DR93_1363); anthranilate synthase component II: trpG (DR93_1362). Alternatively: Chorismate + L-Glutamine <=> Anthranilate + Pyruvate + L-Glutamate (R00986, EC 4.1.3.27). Catalysed by anthranilate synthase component I: trpE; anthranilate synthase component II: trpG.
2. Anthranilate <=> N-(5-Phospho-D-ribosyl)anthranilate. N-(5-Phospho-D-ribosyl)anthranilate + Diphosphate <=> Anthranilate + 5-Phospho-alpha-D-ribose 1-diphosphate (R01073, EC 2.4.2.18). Catalysed by anthranilate phosphoribosyltransferase: trpD (DR93_1360).
3. N-(5-Phospho-D-ribosyl)anthranilate <=> 1-(2-Carboxyphenylamino)-1-deoxy-D-ribulose 5-phosphate (R03509, EC 5.3.1.24). Catalysed by indole-3-glycerol phosphate synthase / phosphoribosylanthranilate isomerase: DR93_1359.
4. 1-(2-Carboxyphenylamino)-1-deoxy-D-ribulose 5-phosphate <=> Indoleglycerol phosphate. 1-(2-Carboxyphenylamino)-1-deoxy-D-ribulose 5-phosphate <=> Indoleglycerol phosphate + CO2 + H2O (R03508, EC 4.1.1.48). Catalysed by indole-3-glycerol phosphate synthase / phosphoribosylanthranilate isomerase: DR93_1359.
5. Indoleglycerol phosphate <=> L-Tryptophan. L-Serine + Indoleglycerol phosphate <=> L-Tryptophan + D-Glyceraldehyde 3-phosphate + H2O (R02722, EC 4.2.1.20). Catalysed by tryptophan synthase alpha chain: trpA (DR93_1356); tryptophan synthase beta chain: trpB (DR93_1357).

Threonine biosynthesis, aspartate => homoserine => threonine (module M00018, complete in this genome):
1. L-Aspartate <=> 4-Phospho-L-aspartate. ATP + L-Aspartate <=> ADP + 4-Phospho-L-aspartate (R00480, EC 2.7.2.4). Catalysed by aspartate kinase: DR93_1044; bifunctional aspartokinase / homoserine dehydrogenase 1: DR93_1953.
2. 4-Phospho-L-aspartate <=> L-Aspartate 4-semialdehyde. L-Aspartate 4-semialdehyde + Orthophosphate + NADP+ <=> 4-Phospho-L-aspartate + NADPH + H+ (R02291, EC 1.2.1.11). Catalysed by aspartate-semialdehyde dehydrogenase: asd (DR93_483).
3. L-Aspartate 4-semialdehyde <=> L-Homoserine. L-Homoserine + NAD+ <=> L-Aspartate 4-semialdehyde + NADH + H+ (R01773, EC 1.1.1.3). Catalysed by bifunctional aspartokinase / homoserine dehydrogenase 1: DR93_1953. Alternatively: L-Homoserine + NADP+ <=> L-Aspartate 4-semialdehyde + NADPH + H+ (R01775, EC 1.1.1.3). Catalysed by bifunctional aspartokinase / homoserine dehydrogenase 1: DR93_1953.
4. L-Homoserine <=> O-Phospho-L-homoserine. ATP + L-Homoserine <=> ADP + O-Phospho-L-homoserine (R01771, EC 2.7.1.39). Catalysed by homoserine kinase: thrB (DR93_1952).
5. O-Phospho-L-homoserine <=> L-Threonine. O-Phospho-L-homoserine + H2O <=> L-Threonine + Orthophosphate (R01466, EC 4.2.3.1). Catalysed by threonine synthase: thrC (DR93_1951).

Leucine biosynthesis, 2-oxoisovalerate => 2-oxoisocaproate (module M00432, complete in this genome):
1. 3-Methyl-2-oxobutanoic acid + Acetyl-CoA <=> alpha-Isopropylmalate. alpha-Isopropylmalate + CoA <=> Acetyl-CoA + 3-Methyl-2-oxobutanoic acid + H2O (R01213, EC 2.3.3.13). Catalysed by 2-isopropylmalate synthase: leuA (DR93_2136).
2. alpha-Isopropylmalate <=> (2R,3S)-3-Isopropylmalate. alpha-Isopropylmalate <=> 2-Isopropylmaleate + H2O (R03968, EC 4.2.1.33). Catalysed by 3-isopropylmalate/(R)-2-methylmalate dehydratase large subunit: leuC (DR93_2138); 3-isopropylmalate/(R)-2-methylmalate dehydratase small subunit: leuD (DR93_2139). Then: (2R,3S)-3-Isopropylmalate <=> 2-Isopropylmaleate + H2O (R04001, EC 4.2.1.33). Catalysed by 3-isopropylmalate/(R)-2-methylmalate dehydratase large subunit: leuC; 3-isopropylmalate/(R)-2-methylmalate dehydratase small subunit: leuD.
3. (2R,3S)-3-Isopropylmalate => 4-Methyl-2-oxopentanoate. (2R,3S)-3-Isopropylmalate + NAD+ <=> (2S)-2-Isopropyl-3-oxosuccinate + NADH + H+ (R04426, EC 1.1.1.85). Catalysed by 3-isopropylmalate dehydrogenase: leuB (DR93_2137). Then: 4-Methyl-2-oxopentanoate + CO2 <=> (2S)-2-Isopropyl-3-oxosuccinate (R01652). Non-enzymatic.

Cysteine biosynthesis, serine => cysteine (module M00021, complete in this genome):
1. L-Serine <=> O-Acetyl-L-serine. L-Serine + Acetyl-CoA <=> O-Acetyl-L-serine + CoA (R00586, EC 2.3.1.30). Catalysed by serine O-acetyltransferase: cysE (DR93_285).
2. O-Acetyl-L-serine + Hydrogen sulfide <=> L-Cysteine. O-Acetyl-L-serine + Hydrogen sulfide <=> L-Cysteine + Acetate (R00897, EC 2.5.1.47). Catalysed by cysteine synthase: cysK (DR93_668).

C5 isoprenoid biosynthesis, non-mevalonate pathway (module M00096, partly present):
1. D-Glyceraldehyde 3-phosphate + Pyruvate <=> 1-Deoxy-D-xylulose 5-phosphate. Pyruvate + D-Glyceraldehyde 3-phosphate <=> 1-Deoxy-D-xylulose 5-phosphate + CO2 (R05636, EC 2.2.1.7). Catalysed by 1-deoxy-D-xylulose-5-phosphate synthase: dxs (DR93_1307).
2. 1-Deoxy-D-xylulose 5-phosphate <=> 2-C-Methyl-D-erythritol 4-phosphate. 2-C-Methyl-D-erythritol 4-phosphate + NADP+ <=> 1-Deoxy-D-xylulose 5-phosphate + NADPH + H+ (R05688, EC 1.1.1.267). Catalysed by 1-deoxy-D-xylulose-5-phosphate reductoisomerase: dxr (DR93_2111).
3. 2-C-Methyl-D-erythritol 4-phosphate <=> 4-(Cytidine 5'-diphospho)-2-C-methyl-D-erythritol. 2-C-Methyl-D-erythritol 4-phosphate + CTP <=> 4-(Cytidine 5'-diphospho)-2-C-methyl-D-erythritol + Diphosphate (R05633, EC 2.7.7.60). Catalysed by 2-C-methyl-D-erythritol 4-phosphate cytidylyltransferase: ispD (DR93_457).
4. 4-(Cytidine 5'-diphospho)-2-C-methyl-D-erythritol <=> 2-Phospho-4-(cytidine 5'-diphospho)-2-C-methyl-D-erythritol. 4-(Cytidine 5'-diphospho)-2-C-methyl-D-erythritol + ATP <=> 2-Phospho-4-(cytidine 5'-diphospho)-2-C-methyl-D-erythritol + ADP (R05634, EC 2.7.1.148). Catalysed by 4-diphosphocytidyl-2-C-methyl-D-erythritol kinase: ispE (DR93_1815).
5. 2-Phospho-4-(cytidine 5'-diphospho)-2-C-methyl-D-erythritol <=> 2-C-Methyl-D-erythritol 2,4-cyclodiphosphate. 2-Phospho-4-(cytidine 5'-diphospho)-2-C-methyl-D-erythritol <=> 2-C-Methyl-D-erythritol 2,4-cyclodiphosphate + CMP (R05637, EC 4.6.1.12). Catalysed by 2-C-methyl-D-erythritol 2,4-cyclodiphosphate synthase: ispF (DR93_458).
6. 2-C-Methyl-D-erythritol 2,4-cyclodiphosphate <=> 1-Hydroxy-2-methyl-2-butenyl 4-diphosphate. 2-C-Methyl-D-erythritol 2,4-cyclodiphosphate + 2 Reduced ferredoxin <=> 1-Hydroxy-2-methyl-2-butenyl 4-diphosphate + H2O + 2 Oxidized ferredoxin (R08689, EC 1.17.7.1). Catalysed by (E)-4-hydroxy-3-methylbut-2-enyl-diphosphate synthase: ispG (DR93_2090). Alternatively: 1-Hydroxy-2-methyl-2-butenyl 4-diphosphate + H2O + Oxidized flavodoxin <=> 2-C-Methyl-D-erythritol 2,4-cyclodiphosphate + Reduced flavodoxin (R10859, EC 1.17.7.3). Catalysed by (E)-4-hydroxy-3-methylbut-2-enyl-diphosphate synthase: ispG.
7. 1-Hydroxy-2-methyl-2-butenyl 4-diphosphate <=> Isopentenyl diphosphate. 1-Hydroxy-2-methyl-2-butenyl 4-diphosphate + 2 Reduced ferredoxin + 2 H+ <=> Isopentenyl diphosphate + 2 Oxidized ferredoxin + H2O (R05884, EC 1.17.7.4). Catalysed by 4-hydroxy-3-methylbut-2-en-1-yl diphosphate reductase: ispH (DR93_698).
8. Isopentenyl diphosphate <=> Dimethylallyl diphosphate. Reaction R01123. No gene is listed for this step.

Lysine biosynthesis, DAP aminotransferase pathway, aspartate => lysine (module M00527, partly present):
1. L-Aspartate <=> 4-Phospho-L-aspartate. Reaction R00480 (DR93_1044, DR93_1953), as in step 1 of module M00018.
2. 4-Phospho-L-aspartate <=> L-Aspartate 4-semialdehyde. Reaction R02291 (asd), as in step 2 of module M00018.
3. L-Aspartate 4-semialdehyde <=> (2S,4S)-4-Hydroxy-2,3,4,5-tetrahydrodipicolinate. L-Aspartate 4-semialdehyde + Pyruvate <=> (2S,4S)-4-Hydroxy-2,3,4,5-tetrahydrodipicolinate + H2O (R10147, EC 4.3.3.7). Catalysed by 4-hydroxy-tetrahydrodipicolinate synthase: dapA (DR93_917).
4. (2S,4S)-4-Hydroxy-2,3,4,5-tetrahydrodipicolinate <=> 2,3,4,5-Tetrahydrodipicolinate. 2,3,4,5-Tetrahydrodipicolinate + NAD+ + H2O <=> (2S,4S)-4-Hydroxy-2,3,4,5-tetrahydrodipicolinate + NADH + H+ (R04198, EC 1.17.1.8). Catalysed by 4-hydroxy-tetrahydrodipicolinate reductase: dapB (DR93_1557). Alternatively: 2,3,4,5-Tetrahydrodipicolinate + NADP+ + H2O <=> (2S,4S)-4-Hydroxy-2,3,4,5-tetrahydrodipicolinate + NADPH + H+ (R04199, EC 1.17.1.8). Catalysed by 4-hydroxy-tetrahydrodipicolinate reductase: dapB.
5. 2,3,4,5-Tetrahydrodipicolinate <=> LL-2,6-Diaminoheptanedioate. Reaction R07613. No gene is listed for this step.
6. LL-2,6-Diaminoheptanedioate <=> meso-2,6-Diaminoheptanedioate (R02735, EC 5.1.1.7). Catalysed by diaminopimelate epimerase: dapF (DR93_658).
7. meso-2,6-Diaminoheptanedioate <=> L-Lysine. meso-2,6-Diaminoheptanedioate <=> L-Lysine + CO2 (R00451, EC 4.1.1.20). Catalysed by diaminopimelate decarboxylase: lysA (DR93_278).

Ornithine-ammonia cycle (module M00978, partly present):
1. Ammonia <=> L-Glutamine. ATP + L-Glutamate + Ammonia <=> ADP + Orthophosphate + L-Glutamine (R00253, EC 6.3.1.2). Catalysed by glutamine synthetase: glnA (DR93_792).
2. L-Glutamine <=> Carbamoyl phosphate. 2 ATP + L-Glutamine + HCO3- + H2O <=> 2 ADP + Orthophosphate + L-Glutamate + Carbamoyl phosphate (R00575, EC 6.3.5.5). Catalysed by carbamoyl-phosphate synthase large subunit: carB (DR93_352); carbamoyl-phosphate synthase small subunit: carA (DR93_349).
3. Carbamoyl phosphate <=> L-Citrulline. Carbamoyl phosphate + L-Ornithine <=> Orthophosphate + L-Citrulline (R01398, EC 2.1.3.3). Catalysed by ornithine carbamoyltransferase: argF (DR93_1647).
4. L-Citrulline <=> N-(L-Arginino)succinate. ATP + L-Citrulline + L-Aspartate <=> AMP + Diphosphate + N-(L-Arginino)succinate (R01954, EC 6.3.4.5). Catalysed by argininosuccinate synthase: argG (DR93_1652).
5. N-(L-Arginino)succinate <=> L-Arginine. N-(L-Arginino)succinate <=> Fumarate + L-Arginine (R01086, EC 4.3.2.1). Catalysed by argininosuccinate lyase: argH (DR93_838).
6. L-Arginine <=> CO2 + Ammonia. Reaction R13308. No gene is listed for this step.

Glyoxylate cycle (module M00012, partly present):
1. Acetyl-CoA + Oxaloacetate <=> Citrate. Citrate + CoA <=> Acetyl-CoA + H2O + Oxaloacetate (R00351, EC 2.3.3.1). Catalysed by citrate synthase: gltA (DR93_1784).
2. Citrate <=> cis-Aconitate. Citrate <=> cis-Aconitate + H2O (R01325, EC 4.2.1.3). Catalysed by aconitate hydratase 2 / 2-methylisocitrate dehydratase: acnB (DR93_1862).
3. cis-Aconitate <=> Isocitrate. Isocitrate <=> cis-Aconitate + H2O (R01900, EC 4.2.1.3). Catalysed by aconitate hydratase 2 / 2-methylisocitrate dehydratase: acnB.
4. Isocitrate <=> Glyoxylate. Reaction R00479. No gene is listed for this step.
5. Acetyl-CoA + Glyoxylate => (S)-Malate. Reaction R00472 or R00473 then R10612. No gene is listed for this step.
6. (S)-Malate <=> Oxaloacetate. (S)-Malate + NAD+ <=> Oxaloacetate + NADH + H+ (R00342, EC 1.1.1.37). Catalysed by malate dehydrogenase: mdh (DR93_1327).

Phenylalanine biosynthesis, chorismate => phenylpyruvate => phenylalanine (module M00024, partly present):
1. Chorismate <=> Prephenate (R01715, EC 5.4.99.5). Catalysed by chorismate mutase / prephenate dehydratase: DR93_1916; chorismate mutase / prephenate dehydrogenase: tyrA (DR93_1494).
2. Prephenate <=> Phenylpyruvate. Prephenate <=> Phenylpyruvate + H2O + CO2 (R01373, EC 4.2.1.51). Catalysed by chorismate mutase / prephenate dehydratase: DR93_1916.
3. Phenylpyruvate <=> L-Phenylalanine. L-Phenylalanine + 2-Oxoglutarate <=> Phenylpyruvate + L-Glutamate (R00694, EC 2.6.1.1, 2.6.1.9). Catalysed by aspartate aminotransferase: DR93_1451; histidinol-phosphate aminotransferase: hisC.

Trehalose biosynthesis, D-glucose-1P => trehalose (module M00565, partly present):
1. D-Glucose 1-phosphate <=> ADP-glucose. ATP + D-Glucose 1-phosphate <=> Diphosphate + ADP-glucose (R00948, EC 2.7.7.27). Catalysed by glucose-1-phosphate adenylyltransferase: glgC (DR93_1320).
2. ADP-glucose <=> Amylose. ADP-glucose + Amylose <=> ADP + Amylose (R02421, EC 2.4.1.21). Catalysed by starch synthase: glgA (DR93_1321).
3. Amylose <=> Starch (R02110, EC 2.4.1.18). Catalysed by 1,4-alpha-glucan branching enzyme: glgB (DR93_1318).
4. Starch <=> Maltodextrin. Reaction R11261. No gene is listed for this step.
5. Maltodextrin <=> 1-alpha-D-[(1->4)-alpha-D-Glucosyl](n-1)-alpha-D-glucopyranoside. Reaction R01824. No gene is listed for this step.
6. 1-alpha-D-[(1->4)-alpha-D-Glucosyl](n-1)-alpha-D-glucopyranoside <=> alpha,alpha-Trehalose. Reaction R11256. No gene is listed for this step.

C10-C20 isoprenoid biosynthesis, bacteria (module M00364, partly present):
1. Dimethylallyl diphosphate + Isopentenyl diphosphate <=> Geranyl diphosphate. Dimethylallyl diphosphate + Isopentenyl diphosphate <=> Diphosphate + Geranyl diphosphate (R01658, EC 2.5.1.1). Catalysed by farnesyl diphosphate synthase: DR93_1308.
2. Geranyl diphosphate + Isopentenyl diphosphate <=> trans,trans-Farnesyl diphosphate. Geranyl diphosphate + Isopentenyl diphosphate <=> Diphosphate + trans,trans-Farnesyl diphosphate (R02003, EC 2.5.1.10). Catalysed by farnesyl diphosphate synthase: DR93_1308.
3. trans,trans-Farnesyl diphosphate + Isopentenyl diphosphate <=> Geranylgeranyl diphosphate. Reaction R02061. No gene is listed for this step.

Further reactions:
  trans-Anhydromevalonate 5-phosphate <=> Isopentenyl phosphate. trans-Anhydromevalonate 5-phosphate <=> Isopentenyl phosphate + CO2 (R12895, EC 4.1.1.126). Catalysed by flavin prenyltransferase: DR93_1530.
  (5S,6S)-6-Amino-5-hydroxycyclohexa-1,3-diene-1-carboxylate <=> (1R,6S)-6-Amino-5-oxocyclohex-2-ene-1-carboxylate (R09707, EC 5.3.3.17). Catalysed by trans-2,3-dihydro-3-hydroxyanthranilate isomerase: DR93_350.
  2-Phosphoglycolate <=> Glycolate. 2-Phosphoglycolate + H2O <=> Glycolate + Orthophosphate (R01334, EC 3.1.3.18). Catalysed by phosphoglycolate phosphatase: gph (DR93_470).
  Hydrogen peroxide <=> Oxygen. 2 Hydrogen peroxide <=> Oxygen + 2 H2O (R00009, EC 1.11.1.6). Catalysed by catalase: katA (DR93_2046).
  Glycine <=> L-Serine. 5,10-Methylenetetrahydrofolate + Glycine + H2O <=> Tetrahydrofolate + L-Serine (R00945, EC 2.1.2.1). Catalysed by glycine hydroxymethyltransferase: glyA (DR93_1838).
  Hydroxypyruvate <=> D-Glycerate. D-Glycerate + NAD+ <=> Hydroxypyruvate + NADH + H+ (R01388, EC 1.1.1.29). Catalysed by glycerate dehydrogenase: DR93_1337.
  Glycine <=> Ammonia. Glycine + Tetrahydrofolate + NAD+ <=> 5,10-Methylenetetrahydrofolate + Ammonia + CO2 + NADH + H+ (R01221, EC 1.4.1.27). Catalysed by dihydrolipoyl dehydrogenase: lpdA (DR93_1734).
  D-Fructose 6-phosphate <=> D-Mannose 6-phosphate. D-Mannose 6-phosphate <=> D-Fructose 6-phosphate (R00772, EC 5.3.1.8). Catalysed by mannose-6-phosphate isomerase: manA (DR93_1669).
  D-Mannose 6-phosphate <=> D-Mannose 1-phosphate (R01818, EC 5.4.2.8). Catalysed by phosphomannomutase: DR93_889.
  Uroporphyrinogen III <=> Precorrin 2. 2 S-Adenosyl-L-methionine + Uroporphyrinogen III <=> 2 S-Adenosyl-L-homocysteine + Precorrin 2 (R03194, EC 2.1.1.107). Catalysed by uroporphyrin-III C-methyltransferase: DR93_122.
